Generated from BioCyc Pathway/Genome Database (eriwitt/SBMLComp): 3,8-divinyl-chlorophyllide a biosynthesis III (aerobic, light independent)
Organism: an organism or community that the file does not name
3 reactions and 1 gene.
The model file names no subsystems; reactions are grouped by the subsystem or pathway that their identifiers have in BiGG, VMH, KEGG or MetaCyc, so a group may be only a fragment of its pathway.

- magnesium-protoporphyrin IX 13-monomethyl ester + oxygen + NADPH + H+ → 131-hydroxy-magnesium-protoporphyrin IX 13-monomethyl ester + NADP+ + H2O in the CCO-CYTOSOL. magnesium-protoporphyrin-IX 13-monomethyl ester,NADPH:oxygen, encoded by SFUM_RS04705.
- 131-hydroxy-magnesium-protoporphyrin IX 13-monomethyl ester + NADPH + H+ + oxygen → 131-oxo-magnesium-protoporphyrin IX 13-monomethyl ester + NADP+ + 2 H2O in the CCO-CYTOSOL. magnesium-protoporphyrin-IX 13-monomethyl ester,NADPH:oxygen, encoded by SFUM_RS04705.
- 131-oxo-magnesium-protoporphyrin IX 13-monomethyl ester + oxygen + NADPH → 3,8-divinyl protochlorophyllide a + NADP+ + 2 H2O in the CCO-CYTOSOL. magnesium-protoporphyrin-IX 13-monomethyl ester,NADPH:oxygen, encoded by SFUM_RS04705.